# DNA replication - Rhodococcus sp. DMU1
KEGG pathway rhdm03030
Organism: Rhodococcus sp. DMU1 (Prokaryotes > Bacteria > Actinomycetota > Rhodococcus)
Projected from a reference pathway through KEGG orthologs, so not all of it need apply to this organism.
Only part of this genome's gene assignments is listed here.
Class: Genetic Information Processing > Replication and repair

A complex network of interacting proteins and enzymes is required for DNA replication. Generally, DNA replication follows a multistep enzymatic pathway. At the DNA replication fork, a DNA helicase (DnaB or MCM complex) precedes the DNA synthetic machinery and unwinds the duplex parental DNA in cooperation with the SSB or RPA. On the leading strand, replication occurs continuously in a 5 to 3 direction, whereas on the lagging strand, DNA replication occurs discontinuously by synthesis and joining of short Okazaki fragments. In prokaryotes, the leading strand replication apparatus consists of a DNA polymerase (pol III core), a sliding clamp (beta), and a clamp loader (gamma delta complex). The DNA primase (DnaG) is needed to form RNA primers. Normally, during replication of the lagging-strand DNA template, an RNA primer is removed either by an RNase H or by the 5 to 3 exonuclease activity of DNA pol I, and the DNA ligase joins the Okazaki fragments. In eukaryotes, three DNA polymerases (alpha, delta, and epsilon) have been identified. DNA primase forms a permanent complex with DNA polymerase alpha. PCNA and RFC function as a clamp and a clamp loader. FEN 1 and RNase H1 remove the RNA from the Okazaki fragments and DNA ligase I joins the DNA.

## Genes
ligA (HFP48_16980): DNA ligase (NAD+) [K01972; EC 6.5.1.2]
dnaB (HFP48_27085): replicative DNA helicase [K02314; EC 5.6.2.3]
polA (HFP48_15190): DNA polymerase I [K02335; EC 2.7.7.7]
dnaE (HFP48_15795): DNA polymerase III subunit alpha [K02337; EC 2.7.7.7]
dnaN (HFP48_00010): DNA polymerase III subunit beta [K02338; EC 2.7.7.7]
